Transport in Gardnerella vaginalis JCP8151B
Subsystem of 1261068.4 (emmamglass/bacterialvaginosis_interactions), a genome-scale metabolic model of Gardnerella vaginalis JCP8151B. It holds 62 reactions.
The model file names no subsystems; reactions are grouped by the subsystem or pathway that their identifiers have in BiGG, VMH, KEGG or MetaCyc, so a group may be only a fragment of its pathway.

1. Quinolinate reversible mitochondrial transport
   Quinolinate [extracellular] ⇌ Quinolinate [cytosol]

2. magnesium transport in/out via permease (no H+), EC 1.A.35.-.-
   Mg [extracellular] ⇌ Mg [cytosol]

3. sulfate transport exchange via proton symport
   H+ [extracellular] + Sulfite [extracellular] ⇌ H+ [cytosol] + Sulfite [cytosol]

4. Potassium uptake, EC 1.A.1.-.-
   K+ [extracellular] ⇌ K+ [cytosol]

5. Light_rxn_1
   2 NADPH [cytosol] + O2 [cytosol] + 14 H+ [cytosol] → 2 H2O [extracellular] + 2 NADP [cytosol] + 12 H+ [extracellular]

6. TRANS-RXN0-480.cp
   Selenocysteine [extracellular] ⇌ Selenocysteine [cytosol]

7. Intracellular_FADH2_transport
   FADH2 [extracellular] ⇌ FADH2 [cytosol]

8. Co(III) Reductase: S. oneidensis
   methymenaquinol 7 [extracellular] + 2 Co3+ [extracellular] ⇌ methylmenaquinone 7 [cytosol] + 2 H+ [cytosol] + 2 Co2+ [cytosol]

9. cobalt (Co+2) transport via diffusion (extracellular to periplasm)
   Co2+ [extracellular] ⇌ Co2+ [cytosol]

10. Sulfite Reductase (methylmenaquinone)
   Sulfite [extracellular] + 3 methymenaquinol 7 [extracellular] ⇌ 3 H2O [cytosol] + H2S [cytosol] + 3 methylmenaquinone 7 [cytosol]

11. Fe (III) Reductase (methylmenaquinone 7: 2H per 2 e-)
   2 fe3 [extracellular] + methymenaquinol 7 [extracellular] ⇌ 2 Fe2+ [cytosol] + 2 H+ [cytosol] + methylmenaquinone 7 [cytosol]

12. Tetrathionate Reductase
   Tetrathionate [extracellular] + methymenaquinol 7 [extracellular] ⇌ 2 H2S2O3 [cytosol] + methylmenaquinone 7 [cytosol]

13. TRANS-RXN0-479.cp
   Selenite [extracellular] + H2O [extracellular] + ATP [cytosol] ⇌ ADP [cytosol] + Phosphate [cytosol] + H+ [cytosol] + Selenite [cytosol]

14. dAMP transport via diffusion (extracellular to periplasm)
   dAMP [extracellular] ⇌ dAMP [cytosol]

15. LalaDgluMdapDala (pentapeptide) transport via diffusion (extracellular to periplasm)
   L-alanine-D-glutamate-meso-2,6-diaminoheptanedioate-D-alanine [extracellular] ⇌ L-alanine-D-glutamate-meso-2,6-diaminoheptanedioate-D-alanine [cytosol]

16. Dipeptide transport (ala-gln)
   L-ala-L-gln [extracellular] ⇌ L-ala-L-gln [cytosol]

17. 5-Methyltetrahydrofolate mitochondrial transport via diffusion
   5-Methyltetrahydrofolate [extracellular] ⇌ 5-Methyltetrahydrofolate [cytosol]

18. D-alanyl-D-alanine (DalaDala) transport via diffusion (extracellular to periplasm)
   Ala-Ala [extracellular] ⇌ Ala-Ala [cytosol]

19. Chloride/Proton Antiport
   2 Cl- [extracellular] + H+ [extracellular] ⇌ H+ [cytosol] + 2 Cl- [cytosol]

20. fatty acid peroxisomal transport via ABC system
   Tetradecenoyl-CoA [extracellular] + H2O [extracellular] + ATP [cytosol] ⇌ ADP [cytosol] + Phosphate [cytosol] + H+ [cytosol] + Tetradecenoyl-CoA [cytosol]

21. JM_Cre_572
   Oxaloacetate [extracellular] + L-Malate [extracellular] ⇌ Oxaloacetate [cytosol] + L-Malate [cytosol]

22. Dicarboxylate/tricarboxylate carrier (oaa:cit)
   Oxaloacetate [extracellular] + Citrate [extracellular] ⇌ Citrate [cytosol] + Oxaloacetate [cytosol]

23. Dipeptide transport (met-ala)
   L-met-L-ala [extracellular] ⇌ L-met-L-ala [cytosol]

24. Trans-Rxnavi-26433.Ce.Brachyexp.Cpd0-1133_Cpd0-1133
   Celloheptaose [extracellular] ⇌ Celloheptaose [cytosol]

25. 3Mop Reversible Trasport
   3MOP [extracellular] ⇌ 3MOP [cytosol]

26. catechol transport via diffusion (extracellular to periplasm)
   Catechol [extracellular] ⇌ Catechol [cytosol]

27. sphinganine 1-phosphate endoplasmic reticular transport
   Sphinganine 1-phosphate [extracellular] ⇌ Sphinganine 1-phosphate [cytosol]

28. calcium (Ca+2) transport via diffusion (extracellular to periplasm)
   Ca2+ [extracellular] ⇌ Ca2+ [cytosol]

29. Transport of dethiobiotin, mitochondrial
   Dethiobiotin [extracellular] ⇌ Dethiobiotin [cytosol]

30. L-Prolinylglycine transport via diffusion (extracellular to periplasm)
   L-Prolinylglycine [extracellular] ⇌ L-Prolinylglycine [cytosol]

31. Fructoselysine transport via proton symport (periplasm)
   fructoselysine [extracellular] + H+ [extracellular] ⇌ H+ [cytosol] + fructoselysine [cytosol]

32. fatty acid peroxisomal transport
   tetracosanoate [extracellular] ⇌ tetracosanoate [cytosol]

33. UDP-N-acetyl-D-glucosamine transport via diffusion (extracellular to periplasm)
   UDP-N-acetylglucosamine [extracellular] ⇌ UDP-N-acetylglucosamine [cytosol]

34. squalene endoplamic reticular transport
   Supraene [extracellular] ⇌ Supraene [cytosol]

35. -
   Malonyl-CoA [extracellular] ⇌ Malonyl-CoA [cytosol]

36. manganese transport in via permease (no H+)
   Mn2+ [extracellular] ⇌ Mn2+ [cytosol]

37. Dipeptide transport (ala-leu)
   L-ala-L-leu [extracellular] ⇌ L-ala-L-leu [cytosol]

38. TRANS-RXN0-478.cp
   Selenate [extracellular] + H2O [extracellular] + ATP [cytosol] ⇌ ADP [cytosol] + Phosphate [cytosol] + H+ [cytosol] + Selenate [cytosol]

39. 3-methyl-2-oxobutanoate transport, diffusion, mitochondrial
   3-Methyl-2-oxobutanoate [extracellular] ⇌ 3-Methyl-2-oxobutanoate [cytosol]

40. farnesyl diphosphate transport (mitochondrial)
   Farnesyldiphosphate [extracellular] ⇌ Farnesyldiphosphate [cytosol]

41. Dipeptide transport (ala-his)
   L-ala-L-his [extracellular] ⇌ L-ala-L-his [cytosol]

42. Mitochondrial thiamine pyrophosphate carrier 1
   TPP [extracellular] ⇌ TPP [cytosol]

43. all-trans-Octaprenyl diphosphate
   Farnesylfarnesylgeraniol [extracellular] ⇌ Farnesylfarnesylgeraniol [cytosol]

44. Cotransport of L-leucine and H+
   2 H+ [extracellular] + 2 L-Leucine [extracellular] ⇌ 2 H+ [cytosol] + 2 L-Leucine [cytosol]

45. Trans-Rxnbwi-115362.Ce.Maizeexp.Asn_Asn
   L-Asparagine [extracellular] ⇌ L-Asparagine [cytosol]

46. sodium independent glutamine/arginine exchange
   L-Arginine [extracellular] + L-Glutamine [extracellular] ⇌ L-Arginine [cytosol] + L-Glutamine [cytosol]

47. Trans-Rxnbwi-115637.Ce.Maizeexp.Thr_Thr
   H+ [extracellular] + L-Threonine [extracellular] ⇌ H+ [cytosol] + L-Threonine [cytosol]

48. ATP phosphohydrolase (polar-amino-acid-importing), EC 3.6.3.21
   H2O [extracellular] + ATP [cytosol] + L-Tyrosine [extracellular] → ADP [cytosol] + Phosphate [cytosol] + H+ [cytosol] + L-Tyrosine [cytosol]

49. L-Lysine Transport Out Via Proton Antiport Reversible
   L-Lysine [extracellular] + H+ [extracellular] ⇌ L-Lysine [cytosol] + H+ [cytosol]

50. L-Valine Transport In Via Sodium Symport
   L-Valine [extracellular] + Na+ [extracellular] ⇌ L-Valine [cytosol] + Na+ [cytosol]

51. Cotransport of L-cysteine and H+
   2 H+ [extracellular] + 2 L-Cysteine [extracellular] ⇌ 2 H+ [cytosol] + 2 L-Cysteine [cytosol]

52. Cotransport of L-histidine and H+
   2 H+ [extracellular] + 2 L-Histidine [extracellular] ⇌ 2 H+ [cytosol] + 2 L-Histidine [cytosol]

53. Cotransport of L-phenylalanine and H+
   2 L-Phenylalanine [extracellular] + 2 H+ [extracellular] ⇌ 2 L-Phenylalanine [cytosol] + 2 H+ [cytosol]

54. Cotransport of L-glycine and H+
   2 Glycine [extracellular] + 2 H+ [extracellular] ⇌ 2 Glycine [cytosol] + 2 H+ [cytosol]

55. Cotransport of L-alanine and H+
   2 L-Alanine [extracellular] + 2 H+ [extracellular] ⇌ 2 L-Alanine [cytosol] + 2 H+ [cytosol]

56. Cotransport of L-methionine and H+
   2 L-Methionine [extracellular] + 2 H+ [extracellular] ⇌ 2 L-Methionine [cytosol] + 2 H+ [cytosol]

57. tryptophan uptake
   L-Tryptophan [extracellular] ⇌ L-Tryptophan [cytosol]

58. D-glucose transport via PEP:Pyr PTS (periplasm)
   D-Glucose [extracellular] + Phosphoenolpyruvate [cytosol] → Pyruvate [cytosol] + D-glucose-6-phosphate [cytosol]

59. Cotransport of L-serine and H+
   2 L-Serine [extracellular] + 2 H+ [extracellular] ⇌ 2 L-Serine [cytosol] + 2 H+ [cytosol]

60. -
   L-Glutamate [extracellular] + L-Proline [extracellular] ⇌ L-Glutamate [cytosol] + L-Proline [cytosol]

61. Aspartate-glutamate transporter
   L-Glutamate [extracellular] + L-Aspartate [extracellular] ⇌ L-Glutamate [cytosol] + L-Aspartate [cytosol]

62. L-Isoleucine Transport In Via Sodium Symport
   L-Isoleucine [extracellular] + Na+ [extracellular] ⇌ L-Isoleucine [cytosol] + Na+ [cytosol]